Porphyrin and chlorophyll metabolism in Streptococcus pyogenes MGAS10394
Subsystem of 286636.3 (emmamglass/PATHGENN), a genome-scale metabolic model of Streptococcus pyogenes MGAS10394. It holds 5 reactions and 8 genes.
The model file names no subsystems; reactions are grouped by the subsystem or pathway that their identifiers have in BiGG, VMH, KEGG or MetaCyc, so a group may be only a fragment of its pathway.
Identifiers like bpl:BURPS1106A_1037 are KEGG genes, often of other species, which seem to stand in for this genome's matching genes.

1. CobT (rxn38087_c), EC 2.4.2.21
   Nicotinate ribonucleotide + Dimethylbenzimidazole <=> Niacin + alpha-Ribazole 5'-phosphate + H+  (cytosol)
   Genes: bpl:BURPS1106A_1037 or bpsa:BBU_1201

2. S-Adenosyl-L-Methionine:Cobalt-Precorrin-5B (C1)-Methyltransferase (rxn07587_c), EC 2.1.1.195
   Cobalt-precorrin 5B + S-Adenosyl-L-methionine <=> Cobalt-precorrin 6 + S-Adenosyl-homocysteine + H+  (cytosol)
   Genes: fpr:FP2_02770 or pth:PTH_0951 or fpa:FPR_29210

3. Coproporphyrinogen-Iii:S-Adenosyl-L-Methionine Oxidoreductase(Decarboxylating) (rxn32318_c), EC 1.3.98.3, 1.3.99.22
   CoproporphyrinogenIII + 2 S-Adenosyl-L-methionine <=> ProtoporphyrinogenIX + 2 5'-Deoxyadenosine + 2 CO2 + 2 L-Methionine  (cytosol)
   Genes: bwh:A9C19_05950

4. adenosylcobyric acid synthase (glutamine-hydrolysing) (rxn03540_c), EC 6.3.5.10
   Adenosyl cobyrinate diamide + 4 H2O + 4 ATP + 4 L-Glutamine <=> Adenosylcobyric acid + 4 ADP + 4 Phosphate + 4 L-Glutamate + 4 H+  (cytosol)
   Genes: mete:tca_00754

5. Anaerobic Cobalt Chelatase (rxn37661_c), EC 4.99.1.3
   Co2+ + Sirohydrochlorin <=> Cobalt-precorrin 2 + 2 H+  (cytosol)
   Genes: kal:KALB_1452

Genes: bpl:BURPS1106A_1037, bpsa:BBU_1201, fpr:FP2_02770, pth:PTH_0951, fpa:FPR_29210, bwh:A9C19_05950, mete:tca_00754, kal:KALB_1452